One subsystem of AGORA2 Parabacteroides nov ERR1203954, a genome-scale metabolic model of Parabacteroides nov ERR1203954, version 2.01: 23 reactions and 33 genes.
Reactions are grouped by the subsystem they have in other AGORA2 strains.

- Acetate + ATP + Coenzyme A -> Acetyl-CoA + AMP + Diphosphate in the cytoplasm. Acetyl Coenzyme A Synthetase (EC 6.2.1.1), no gene assigned.
- S-Acetyldihydrolipoamide + Coenzyme A <-> Acetyl-CoA + dihydrolipoamide in the cytoplasm. pyruvate dehydrogenase (dihydrolipoamide) reversible (EC 2.3.1.12), encoded by ERR1203954.contigs.RAST.CDS.3551.
- dihydrolipoamide + Nicotinamide adenine dinucleotide -> proton + lipoamide + Nicotinamide adenine dinucleotide - reduced in the cytoplasm. pyruvate dehydrogenase (dihydrolipoamide dehydrogenase) (EC 1.8.1.4), encoded by ERR1203954.contigs.RAST.CDS.2845 or ERR1203954.contigs.RAST.CDS.3549 or ERR1203954.contigs.RAST.CDS.3591.
- D-Glycerate 2-phosphate <-> Water + Phosphoenolpyruvate in the cytoplasm. Enolase (EC 4.2.1.11), encoded by ERR1203954.contigs.RAST.CDS.1694.
- ADP + proton + Phosphoenolpyruvate -> ATP + Pyruvate in the cytoplasm. Pyruvate Kinase (EC 2.7.1.40), encoded by ERR1203954.contigs.RAST.CDS.3389.
- ATP + hydrogenphosphate + Pyruvate -> AMP + proton + Phosphoenolpyruvate + Diphosphate in the cytoplasm. Pyruvate,phosphate dikinase. (EC 2.7.9.1), encoded by ERR1203954.contigs.RAST.CDS.4373.
- ATP + Water + Pyruvate -> AMP + 2 proton + Phosphoenolpyruvate + hydrogenphosphate in the cytoplasm. phosphoenolpyruvate synthase (EC 2.7.9.2), encoded by ERR1203954.contigs.RAST.CDS.3235.
- beta D-glucose <-> D-glucose in the cytoplasm. aldose 1-epimerase (glucose), reversible (EC 5.1.3.3), encoded by ERR1203954.contigs.RAST.CDS.1485 or ERR1203954.contigs.RAST.CDS.4148 or ERR1203954.contigs.RAST.CDS.4250.
- ATP + D-glucose -> ADP + D-Glucose 6-phosphate + proton in the cytoplasm. Hexokinase (D-Glucose:ATP) (EC 2.7.1.1, 2.7.1.2), encoded by ERR1203954.contigs.RAST.CDS.1203 or ERR1203954.contigs.RAST.CDS.575 or ERR1203954.contigs.RAST.CDS.4198 or ERR1203954.contigs.RAST.CDS.3378 or ERR1203954.contigs.RAST.CDS.3660 or ERR1203954.contigs.RAST.CDS.4653.
- D-Glucose 6-phosphate <-> beta-D-glucose 6-phosphate in the cytoplasm. alpha-D-Glucose 6-phosphate ketol-isomerase (EC 5.3.1.9), encoded by ERR1203954.contigs.RAST.CDS.2001 or ERR1203954.contigs.RAST.CDS.3379.
- beta-D-glucose 6-phosphate <-> D-Fructose 6-phosphate in the cytoplasm. beta-D-Glucose 6-phosphate ketol-isomerase (EC 5.3.1.9), encoded by ERR1203954.contigs.RAST.CDS.3379 or ERR1203954.contigs.RAST.CDS.2001.
- ATP + D-Fructose 6-phosphate -> ADP + D-Fructose 1,6-bisphosphate + proton in the cytoplasm. Phosphofructokinase (EC 2.7.1.11), encoded by ERR1203954.contigs.RAST.CDS.4136 or ERR1203954.contigs.RAST.CDS.1476.
- D-Fructose 1,6-bisphosphate <-> Dihydroxyacetone phosphate + Glyceraldehyde 3-phosphate in the cytoplasm. Fructose-Bisphosphate Aldolase (EC 4.1.2.13), encoded by ERR1203954.contigs.RAST.CDS.3745 or ERR1203954.contigs.RAST.CDS.2950 or ERR1203954.contigs.RAST.CDS.2695.
- Dihydroxyacetone phosphate <-> Glyceraldehyde 3-phosphate in the cytoplasm. Triose-Phosphate Isomerase (EC 5.3.1.1), encoded by ERR1203954.contigs.RAST.CDS.1976.
- Glyceraldehyde 3-phosphate + Nicotinamide adenine dinucleotide + hydrogenphosphate <-> 3-Phospho-D-glyceroyl phosphate + proton + Nicotinamide adenine dinucleotide - reduced in the cytoplasm. Glyceraldehyde-3-Phosphate Dehydrogenase (EC 1.2.1.12, 1.2.1.59), encoded by ERR1203954.contigs.RAST.CDS.222.
- 3-Phospho-D-glycerate + ATP <-> 3-Phospho-D-glyceroyl phosphate + ADP in the cytoplasm. Phosphoglycerate Kinase (EC 2.7.2.3), encoded by ERR1203954.contigs.RAST.CDS.3564.
- D-Fructose 1,6-bisphosphate + Water -> D-Fructose 6-phosphate + hydrogenphosphate in the cytoplasm. Fructose-Bisphosphatase (EC 3.1.3.11), encoded by ERR1203954.contigs.RAST.CDS.4063.
- D-Glucose 6-phosphate <-> D-Fructose 6-phosphate in the cytoplasm. Glucose-6-Phosphate Isomerase (EC 5.3.1.9), encoded by ERR1203954.contigs.RAST.CDS.3379 or ERR1203954.contigs.RAST.CDS.2001.
- beta D-Glucose 1-phosphate <-> beta-D-glucose 6-phosphate in the cytoplasm. phosphoglucomutase (EC 5.4.2.2), encoded by ERR1203954.contigs.RAST.CDS.1998.
- D-Glucose 1-phosphate <-> D-Glucose 6-phosphate in the cytoplasm. Phosphoglucomutase (EC 5.4.2.2, 5.4.2.5, 5.4.2.8), encoded by ERR1203954.contigs.RAST.CDS.167.
- ATP + beta D-glucose -> ADP + beta-D-glucose 6-phosphate + proton in the cytoplasm. ATPD-glucose 6-phosphotransferase (EC 2.7.1.1), encoded by ERR1203954.contigs.RAST.CDS.1203 or ERR1203954.contigs.RAST.CDS.575 or ERR1203954.contigs.RAST.CDS.4198 or ERR1203954.contigs.RAST.CDS.3378 or ERR1203954.contigs.RAST.CDS.3660 or ERR1203954.contigs.RAST.CDS.4653.
- ATP + D-Tagatose 6-phosphate -> ADP + proton + D-Tagatose 1,6-biphosphate in the cytoplasm. Phosphofructokinase (EC 2.7.1.11), encoded by ERR1203954.contigs.RAST.CDS.4136 or ERR1203954.contigs.RAST.CDS.1476.
- D-Glycerate 2-phosphate <-> 3-Phospho-D-glycerate in the cytoplasm. Phosphoglycerate Mutase (EC 5.4.2.1, 5.4.2.11, 5.4.2.12), encoded by ERR1203954.contigs.RAST.CDS.523 or ERR1203954.contigs.RAST.CDS.1892 or ERR1203954.contigs.RAST.CDS.1922.

Subsystem: Glycolysis/gluconeogenesis